AGORA2 Blautia torques ERR1022404: Transport, extracellular (part 2 of 2)
Organism: Blautia torques ERR1022404
155 reactions and 188 genes.

72. Glycine Reversible Transport via Proton Symport (GLYt2r)
   Glycine [extracellular space] + H+ [extracellular space] ⇌ Glycine [cytosol] + H+ [cytosol]
   MetaNetX MNXR100368

73. guanine transport in via proton symport (GUAt2)
   Guanine [extracellular space] + H+ [extracellular space] → Guanine [cytosol] + H+ [cytosol]

74. H2O Transport via Diffusion (H2Ot)
   H2O [extracellular space] ⇌ H2O [cytosol]
   MetaNetX MNXR98641

75. hydrogen transport (H2td)
   Hydrogen [cytosol] ⇌ Hydrogen [extracellular space]
   MetaNetX MNXR69200

76. Heme transport via ABC system (HEMEti), EC 3.6.3.41
   ATP [cytosol] + H2O [cytosol] + Protoheme [extracellular space] → ADP [cytosol] + H+ [cytosol] + Protoheme [cytosol] + phosphate [cytosol]
   MetaNetX MNXR76153

77. hexanesulfonate transport via ABC system (HEXSabc)
   ATP [cytosol] + H2O [cytosol] + hexanesulfonate [extracellular space] → ADP [cytosol] + H+ [cytosol] + hexanesulfonate [cytosol] + phosphate [cytosol]
   Genes: unknown genes and ERR1022404.contigs.RAST.CDS.1781
   MetaNetX MNXR79916

78. Mercury (Hg+2) ABC transporter (HG2abc)
   ATP [cytosol] + H2O [cytosol] + Hg2+ [cytosol] → ADP [cytosol] + H+ [cytosol] + Hg2+ [extracellular space] + phosphate [cytosol]
   Genes: ERR1022404.contigs.RAST.CDS.4919 or ERR1022404.contigs.RAST.CDS.4094 or ERR1022404.contigs.RAST.CDS.3367 or ERR1022404.contigs.RAST.CDS.1842 or ERR1022404.contigs.RAST.CDS.2112 or ERR1022404.contigs.RAST.CDS.1794 or ERR1022404.contigs.RAST.CDS.1088 or ERR1022404.contigs.RAST.CDS.2026 or ERR1022404.contigs.RAST.CDS.4224 or ERR1022404.contigs.RAST.CDS.2025
   MetaNetX MNXR2956

79. L-histidine reversible transport via proton symport (HISt2r)
   H+ [extracellular space] + L-histidine [extracellular space] ⇌ H+ [cytosol] + L-histidine [cytosol]
   MetaNetX MNXR2972

80. L-isoleucine transport via ABC system (ILEabc)
   ATP [cytosol] + H2O [cytosol] + L-isoleucine [extracellular space] → ADP [cytosol] + H+ [cytosol] + L-isoleucine [cytosol] + phosphate [cytosol]
   Genes: (ERR1022404.contigs.RAST.CDS.3055 or ERR1022404.contigs.RAST.CDS.1691 or ERR1022404.contigs.RAST.CDS.3814 or ERR1022404.contigs.RAST.CDS.3654 or ERR1022404.contigs.RAST.CDS.1218) or (ERR1022404.contigs.RAST.CDS.1695 or ERR1022404.contigs.RAST.CDS.3655 or ERR1022404.contigs.RAST.CDS.3822 or ERR1022404.contigs.RAST.CDS.3051) or (ERR1022404.contigs.RAST.CDS.1693 or ERR1022404.contigs.RAST.CDS.3053 or ERR1022404.contigs.RAST.CDS.3652 or ERR1022404.contigs.RAST.CDS.3816) or (ERR1022404.contigs.RAST.CDS.1692 or ERR1022404.contigs.RAST.CDS.3653 or ERR1022404.contigs.RAST.CDS.3815 or ERR1022404.contigs.RAST.CDS.3054) or (ERR1022404.contigs.RAST.CDS.3651 or ERR1022404.contigs.RAST.CDS.1694 or ERR1022404.contigs.RAST.CDS.3817 or ERR1022404.contigs.RAST.CDS.3052 or ERR1022404.contigs.RAST.CDS.3650)
   MetaNetX MNXR3094

81. L-isoleucine reversible transport via proton symport (ILEt2r)
   H+ [extracellular space] + L-isoleucine [extracellular space] ⇌ H+ [cytosol] + L-isoleucine [cytosol]
   Genes: ERR1022404.contigs.RAST.CDS.1779 or (ERR1022404.contigs.RAST.CDS.524 or ERR1022404.contigs.RAST.CDS.523)
   MetaNetX MNXR3095

82. isethionate transport via ABC system (ISETACabc)
   ATP [cytosol] + H2O [cytosol] + Isethionic acid [extracellular space] → ADP [cytosol] + H+ [cytosol] + Isethionic acid [cytosol] + phosphate [cytosol]
   Genes: unknown gene and ERR1022404.contigs.RAST.CDS.1781 and unknown gene
   MetaNetX MNXR3136

83. lactose transport via ABC system (import) (LCTSabc)
   ATP [cytosol] + H2O [cytosol] + Lactose [extracellular space] → ADP [cytosol] + H+ [cytosol] + Lactose [cytosol] + phosphate [cytosol]
   MetaNetX MNXR3207

84. L-cysteate transport via ABC system (LCYSTabc)
   L-cysteate(1-) [extracellular space] + ATP [cytosol] + H2O [cytosol] → L-cysteate(1-) [cytosol] + ADP [cytosol] + H+ [cytosol] + phosphate [cytosol]
   Genes: unknown genes and ERR1022404.contigs.RAST.CDS.1781
   MetaNetX MNXR27800

85. L-leucine transport via ABC system (LEUabc)
   ATP [cytosol] + H2O [cytosol] + L-leucine [extracellular space] → ADP [cytosol] + H+ [cytosol] + L-leucine [cytosol] + phosphate [cytosol]
   Genes: (ERR1022404.contigs.RAST.CDS.3814 or ERR1022404.contigs.RAST.CDS.3055 or ERR1022404.contigs.RAST.CDS.1691 or ERR1022404.contigs.RAST.CDS.1218 or ERR1022404.contigs.RAST.CDS.3654) or (ERR1022404.contigs.RAST.CDS.3051 or ERR1022404.contigs.RAST.CDS.3822 or ERR1022404.contigs.RAST.CDS.3655 or ERR1022404.contigs.RAST.CDS.1695) or (ERR1022404.contigs.RAST.CDS.3816 or ERR1022404.contigs.RAST.CDS.3652 or ERR1022404.contigs.RAST.CDS.1693 or ERR1022404.contigs.RAST.CDS.3053) or (ERR1022404.contigs.RAST.CDS.1692 or ERR1022404.contigs.RAST.CDS.3653 or ERR1022404.contigs.RAST.CDS.3815 or ERR1022404.contigs.RAST.CDS.3054) or (ERR1022404.contigs.RAST.CDS.3817 or ERR1022404.contigs.RAST.CDS.3650 or ERR1022404.contigs.RAST.CDS.3052 or ERR1022404.contigs.RAST.CDS.1694 or ERR1022404.contigs.RAST.CDS.3651)
   MetaNetX MNXR3222

86. L-leucine reversible transport via proton symport (LEUt2r)
   H+ [extracellular space] + L-leucine [extracellular space] ⇌ H+ [cytosol] + L-leucine [cytosol]
   Genes: ERR1022404.contigs.RAST.CDS.1779 or (ERR1022404.contigs.RAST.CDS.523 or ERR1022404.contigs.RAST.CDS.524)
   MetaNetX MNXR3223

87. L-lysine transport out via proton antiport reversible (LYSt3r)
   H+ [extracellular space] + L-lysine [cytosol] ⇌ H+ [cytosol] + L-lysine [extracellular space]
   Genes: ERR1022404.contigs.RAST.CDS.2450
   MetaNetX MNXR3355

88. L-Lactate Reversible Transport via Proton Symport (L_LACt2r)
   H+ [extracellular space] + L-lactate [extracellular space] ⇌ H+ [cytosol] + L-lactate [cytosol]
   MetaNetX MNXR101277

89. maltohexaose transport via ABC system (MALTHXabc)
   ATP [cytosol] + H2O [cytosol] + Maltohexaose [extracellular space] → ADP [cytosol] + H+ [cytosol] + Maltohexaose [cytosol] + phosphate [cytosol]
   Genes: ERR1022404.contigs.RAST.CDS.2153 or ERR1022404.contigs.RAST.CDS.4879
   MetaNetX MNXR55687

90. Maltotriose transport via ABC system (MALTTRabc), EC 3.6.3
   ATP [cytosol] + H2O [cytosol] + maltotriose [extracellular space] → ADP [cytosol] + H+ [cytosol] + maltotriose [cytosol] + phosphate [cytosol]
   Genes: unknown gene and ERR1022404.contigs.RAST.CDS.2153 and unknown gene and ERR1022404.contigs.RAST.CDS.4879
   MetaNetX MNXR55689

91. maltose transport via ABC system (MALTabc), EC 3.6.3.19
   ATP [cytosol] + H2O [cytosol] + Maltose [extracellular space] → ADP [cytosol] + H+ [cytosol] + Maltose [cytosol] + phosphate [cytosol]
   Genes: ERR1022404.contigs.RAST.CDS.4879 or ((ERR1022404.contigs.RAST.CDS.2541 or ERR1022404.contigs.RAST.CDS.2606 or ERR1022404.contigs.RAST.CDS.4200 or ERR1022404.contigs.RAST.CDS.769) and (ERR1022404.contigs.RAST.CDS.768 or ERR1022404.contigs.RAST.CDS.4201) and (ERR1022404.contigs.RAST.CDS.4199 or ERR1022404.contigs.RAST.CDS.2540 or ERR1022404.contigs.RAST.CDS.2607 or ERR1022404.contigs.RAST.CDS.770)) or (ERR1022404.contigs.RAST.CDS.2012 or ERR1022404.contigs.RAST.CDS.4879 or ERR1022404.contigs.RAST.CDS.430) or (unknown gene and ERR1022404.contigs.RAST.CDS.2153 and unknown gene)
   MetaNetX MNXR3403

92. maltose transport via PEP:Pyr PTS (MALTpts)
   Maltose [extracellular space] + Phosphoenolpyruvate [cytosol] → Maltose 6-phosphate [cytosol] + Pyruvate [cytosol]
   Genes: (ERR1022404.contigs.RAST.CDS.2505 or ERR1022404.contigs.RAST.CDS.3665) and (ERR1022404.contigs.RAST.CDS.3665 or ERR1022404.contigs.RAST.CDS.2505) and ERR1022404.contigs.RAST.CDS.3442 and (ERR1022404.contigs.RAST.CDS.2826 or ERR1022404.contigs.RAST.CDS.5888 or ERR1022404.contigs.RAST.CDS.3442 or ERR1022404.contigs.RAST.CDS.506)
   MetaNetX MNXR3404

93. mannotriose transport via ABC transporter (MANTRabc)
   ATP [cytosol] + H2O [cytosol] + mannotriose (beta-1,4) [extracellular space] → ADP [cytosol] + H+ [cytosol] + mannotriose (beta-1,4) [cytosol] + phosphate [cytosol]

94. mannose transport via ABC transporter (MANabc)
   ATP [cytosol] + H2O [cytosol] + D-Mannose [extracellular space] → ADP [cytosol] + H+ [cytosol] + D-Mannose [cytosol] + phosphate [cytosol]

95. D-mannose transport via PEP:Pyr PTS (MANpts)
   D-Mannose [extracellular space] + Phosphoenolpyruvate [cytosol] → D-Mannose 6-phosphate [cytosol] + Pyruvate [cytosol]
   Genes: ERR1022404.contigs.RAST.CDS.2710 or (ERR1022404.contigs.RAST.CDS.3442 and ERR1022404.contigs.RAST.CDS.2711 and ERR1022404.contigs.RAST.CDS.2713 and ERR1022404.contigs.RAST.CDS.2712 and (ERR1022404.contigs.RAST.CDS.2826 or ERR1022404.contigs.RAST.CDS.3442 or ERR1022404.contigs.RAST.CDS.5888 or ERR1022404.contigs.RAST.CDS.506))
   MetaNetX MNXR3429

96. L-methionyl-L-alanine transport via ABC system (METALAabc)
   ATP [cytosol] + H2O [cytosol] + L-methionyl-L-alanine [extracellular space] → ADP [cytosol] + H+ [cytosol] + L-methionyl-L-alanine [cytosol] + phosphate [cytosol]
   Genes: (ERR1022404.contigs.RAST.CDS.341 or ERR1022404.contigs.RAST.CDS.4358) or (ERR1022404.contigs.RAST.CDS.6023 or ERR1022404.contigs.RAST.CDS.4171 or ERR1022404.contigs.RAST.CDS.4360) or (ERR1022404.contigs.RAST.CDS.342 or ERR1022404.contigs.RAST.CDS.4172 or ERR1022404.contigs.RAST.CDS.6025 or ERR1022404.contigs.RAST.CDS.4359) or (ERR1022404.contigs.RAST.CDS.4169 or ERR1022404.contigs.RAST.CDS.4363 or ERR1022404.contigs.RAST.CDS.2482 or ERR1022404.contigs.RAST.CDS.6026)
   MetaNetX MNXR79907

97. D-methionine transport via ABC system (METDabc)
   ATP [cytosol] + H2O [cytosol] + D-Methionine [extracellular space] → ADP [cytosol] + H+ [cytosol] + D-Methionine [cytosol] + phosphate [cytosol]
   Genes: unknown gene and (ERR1022404.contigs.RAST.CDS.6030 or ERR1022404.contigs.RAST.CDS.2601) and (ERR1022404.contigs.RAST.CDS.2599 or ERR1022404.contigs.RAST.CDS.6029)
   MetaNetX MNXR3489

98. L-methionine S-oxide transport via ABC system (METSOX1abc)
   ATP [cytosol] + H2O [cytosol] + L-Methionine Sulfoxide [extracellular space] → ADP [cytosol] + H+ [cytosol] + L-Methionine Sulfoxide [cytosol] + phosphate [cytosol]
   Genes: (ERR1022404.contigs.RAST.CDS.2599 or ERR1022404.contigs.RAST.CDS.6029) and (ERR1022404.contigs.RAST.CDS.2601 or ERR1022404.contigs.RAST.CDS.6030) and unknown gene
   MetaNetX MNXR3496

99. L-methionine R-oxide transport via ABC system (METSOX2abc)
   ATP [cytosol] + H2O [cytosol] + L-methionine-R-sulfoxide [extracellular space] → ADP [cytosol] + H+ [cytosol] + L-methionine-R-sulfoxide [cytosol] + phosphate [cytosol]
   Genes: unknown gene and (ERR1022404.contigs.RAST.CDS.6030 or ERR1022404.contigs.RAST.CDS.2601) and (ERR1022404.contigs.RAST.CDS.2599 or ERR1022404.contigs.RAST.CDS.6029)
   MetaNetX MNXR27805

100. L-methionine transport via ABC system (METabc)
   ATP [cytosol] + H2O [cytosol] + L-methionine [extracellular space] → ADP [cytosol] + H+ [cytosol] + L-methionine [cytosol] + phosphate [cytosol]
   Genes: unknown gene and (ERR1022404.contigs.RAST.CDS.2601 or ERR1022404.contigs.RAST.CDS.6030) and (ERR1022404.contigs.RAST.CDS.2599 or ERR1022404.contigs.RAST.CDS.6029)
   MetaNetX MNXR3503

101. Menaquinone secretion (menaquinone 7) (MK7te)
   Menaquinone 7 [extracellular space] → Menaquinone 7 [cytosol]
   MetaNetX MNXR80882

102. Menaquinone Secretion/ Uptake (Menaquinone 8) (MK8t)
   Menaquinone 8 [cytosol] ⇌ Menaquinone 8 [extracellular space]

103. mannitol transport via PEP:Pyr PTS (MNLpts)
   D-Mannitol [extracellular space] + Phosphoenolpyruvate [cytosol] → D-Mannitol 1-phosphate [cytosol] + Pyruvate [cytosol]
   Genes: unknown genes and (ERR1022404.contigs.RAST.CDS.506 or ERR1022404.contigs.RAST.CDS.3442 or ERR1022404.contigs.RAST.CDS.5888 or ERR1022404.contigs.RAST.CDS.2826) and ERR1022404.contigs.RAST.CDS.3442 and unknown gene
   MetaNetX MNXR38088

104. manganese transport in via proton symport (MNt2)
   H+ [extracellular space] + Mn2+ [extracellular space] → H+ [cytosol] + Mn2+ [cytosol]
   MetaNetX MNXR69476

105. MOPS transport via ABC system (MOPSabc)
   ATP [cytosol] + H2O [cytosol] + 3-(n-Morpholino)Propanesulfonic Acid [extracellular space] → ADP [cytosol] + H+ [cytosol] + 3-(n-Morpholino)Propanesulfonic Acid [cytosol] + phosphate [cytosol]
   Genes: unknown gene and ERR1022404.contigs.RAST.CDS.1781 and unknown gene
   MetaNetX MNXR79918

106. methanesulfonate transport via ABC system (periplasm) (MSO3abc)
   ATP [cytosol] + H2O [cytosol] + methanesulfonate [extracellular space] → ADP [cytosol] + H+ [cytosol] + methanesulfonate [cytosol] + phosphate [cytosol]
   Genes: unknown gene and ERR1022404.contigs.RAST.CDS.1781 and unknown gene
   MetaNetX MNXR3635

107. Nicotinic acid transport by proton symport reversible (NACt2r)
   H+ [cytosol] + Nicotinate [cytosol] ⇌ H+ [extracellular space] + Nicotinate [extracellular space]

108. Sodium Proton Antiporter (H:Na Is 1:1) (NAt3_1)
   H+ [extracellular space] + Sodium [cytosol] ⇌ H+ [cytosol] + Sodium [extracellular space]
   Genes: (ERR1022404.contigs.RAST.CDS.4888 or ERR1022404.contigs.RAST.CDS.2454 or ERR1022404.contigs.RAST.CDS.5280) or ((ERR1022404.contigs.RAST.CDS.2454 or ERR1022404.contigs.RAST.CDS.5280 or ERR1022404.contigs.RAST.CDS.4888) and unknown gene)
   MetaNetX MNXR101803

109. Transport of Ammonium ion (NH4tb), EC 3.2.1.18
   Ammonium [extracellular space] ⇌ Ammonium [cytosol]
   MetaNetX MNXR82602

110. nitrate transport via ABC system (NO3abc)
   ATP [cytosol] + H2O [cytosol] + Nitrate [extracellular space] → ADP [cytosol] + H+ [cytosol] + Nitrate [cytosol] + phosphate [cytosol]
   Genes: ERR1022404.contigs.RAST.CDS.1877
   MetaNetX MNXR19979

111. O2 transport in via diffusion (O2t5i)
   O2 [extracellular space] → O2 [cytosol]

112. Octadecanoate transport via proton symport (OCDCAt2)
   H+ [extracellular space] + octadecanoate (n-C18:0) [extracellular space] → H+ [cytosol] + octadecanoate (n-C18:0) [cytosol]
   MetaNetX MNXR3943

113. Lead (Pb+2) ABC transporter (PBt)
   ATP [cytosol] + H2O [cytosol] + Lead [cytosol] → ADP [cytosol] + H+ [cytosol] + Lead [extracellular space] + phosphate [cytosol]
   Genes: ERR1022404.contigs.RAST.CDS.4224 or ERR1022404.contigs.RAST.CDS.2025 or ERR1022404.contigs.RAST.CDS.1088 or ERR1022404.contigs.RAST.CDS.2026 or ERR1022404.contigs.RAST.CDS.1794 or ERR1022404.contigs.RAST.CDS.2112 or ERR1022404.contigs.RAST.CDS.1842 or ERR1022404.contigs.RAST.CDS.4094 or ERR1022404.contigs.RAST.CDS.3367 or ERR1022404.contigs.RAST.CDS.4919
   MetaNetX MNXR94339

114. L-phenylalanine reversible transport via proton symport (PHEt2r)
   H+ [extracellular space] + L-phenylalanine [extracellular space] ⇌ H+ [cytosol] + L-phenylalanine [cytosol]
   MetaNetX MNXR29122

115. phosphate transport via ABC system (PIabc), EC 3.6.3.27
   ATP [cytosol] + H2O [cytosol] + phosphate [extracellular space] → ADP [cytosol] + H+ [cytosol] + 2 phosphate [cytosol]
   Genes: (ERR1022404.contigs.RAST.CDS.5489 or ERR1022404.contigs.RAST.CDS.497) and (ERR1022404.contigs.RAST.CDS.5488 or ERR1022404.contigs.RAST.CDS.496) and (ERR1022404.contigs.RAST.CDS.5487 or ERR1022404.contigs.RAST.CDS.495) and (ERR1022404.contigs.RAST.CDS.498 or ERR1022404.contigs.RAST.CDS.5490)
   MetaNetX MNXR4293

116. PIt7ir
   3 Sodium [extracellular space] + phosphate [extracellular space] → 3 Sodium [cytosol] + phosphate [cytosol]
   Genes: ERR1022404.contigs.RAST.CDS.2792 or ERR1022404.contigs.RAST.CDS.4181 or ERR1022404.contigs.RAST.CDS.1929 or ERR1022404.contigs.RAST.CDS.366 or ERR1022404.contigs.RAST.CDS.5643

117. Pantothenate transport via ECF transporter (PNTOabc)
   ATP [cytosol] + H2O [cytosol] + (R)-Pantothenate [extracellular space] → ADP [cytosol] + H+ [cytosol] + phosphate [cytosol] + (R)-Pantothenate [cytosol]

118. proline transporter (PROt4r)
   Sodium [extracellular space] + L-proline [extracellular space] ⇌ Sodium [cytosol] + L-proline [cytosol]
   Genes: ERR1022404.contigs.RAST.CDS.1634 or ERR1022404.contigs.RAST.CDS.5094
   MetaNetX MNXR4455

119. Putrescine-ABC transport (PTRCabc), EC 3.6.3.31
   ATP [cytosol] + H2O [cytosol] + Putrescine [extracellular space] → ADP [cytosol] + H+ [cytosol] + phosphate [cytosol] + Putrescine [cytosol]
   Genes: unknown gene and ERR1022404.contigs.RAST.CDS.1393 and unknown genes and (ERR1022404.contigs.RAST.CDS.4655 or ERR1022404.contigs.RAST.CDS.9) and (ERR1022404.contigs.RAST.CDS.1392 or ERR1022404.contigs.RAST.CDS.4657 or ERR1022404.contigs.RAST.CDS.11) and (ERR1022404.contigs.RAST.CDS.10 or ERR1022404.contigs.RAST.CDS.4656)
   MetaNetX MNXR29076

120. Pyridoxamine transport via ECF transporter (PYDAMabc)
   ATP [cytosol] + H2O [cytosol] + Pyridoxamine [extracellular space] → ADP [cytosol] + H+ [cytosol] + phosphate [cytosol] + Pyridoxamine [cytosol]

121. Pyridoxine transport via ECF transporter (PYDXNabc)
   ATP [cytosol] + H2O [cytosol] + Pyridoxine [extracellular space] → ADP [cytosol] + H+ [cytosol] + phosphate [cytosol] + Pyridoxine [cytosol]

122. riboflavin transport in via proton symport reversible (RIBFLVt2r)
   H+ [extracellular space] + Riboflavin [extracellular space] ⇌ H+ [cytosol] + Riboflavin [cytosol]
   Genes: ERR1022404.contigs.RAST.CDS.5514
   MetaNetX MNXR4624

123. salicin transport via PEP:Pyr PTS (SALCpts)
   Phosphoenolpyruvate [cytosol] + Salicin [extracellular space] → Pyruvate [cytosol] + Salicin 6-phosphate [cytosol]
   Genes: (ERR1022404.contigs.RAST.CDS.2826 or ERR1022404.contigs.RAST.CDS.5888 or ERR1022404.contigs.RAST.CDS.3442 or ERR1022404.contigs.RAST.CDS.506) and (ERR1022404.contigs.RAST.CDS.3849 or ERR1022404.contigs.RAST.CDS.1811 or ERR1022404.contigs.RAST.CDS.1909 or ERR1022404.contigs.RAST.CDS.2669 or ERR1022404.contigs.RAST.CDS.2201) and (ERR1022404.contigs.RAST.CDS.3849 or ERR1022404.contigs.RAST.CDS.1909 or ERR1022404.contigs.RAST.CDS.1811 or ERR1022404.contigs.RAST.CDS.2669 or ERR1022404.contigs.RAST.CDS.2201) and (ERR1022404.contigs.RAST.CDS.2201 or ERR1022404.contigs.RAST.CDS.2669 or ERR1022404.contigs.RAST.CDS.1811 or ERR1022404.contigs.RAST.CDS.1909 or ERR1022404.contigs.RAST.CDS.3849) and ERR1022404.contigs.RAST.CDS.3442
   MetaNetX MNXR55898

124. D sorbitol transport via PEPPyr PTS (SBTpts)
   Phosphoenolpyruvate [cytosol] + D-glucitol [extracellular space] → Pyruvate [cytosol] + D-Sorbitol 6-phosphate [cytosol]
   Genes: unknown gene and ERR1022404.contigs.RAST.CDS.3442 and unknown genes and (ERR1022404.contigs.RAST.CDS.2826 or ERR1022404.contigs.RAST.CDS.506 or ERR1022404.contigs.RAST.CDS.3442 or ERR1022404.contigs.RAST.CDS.5888)
   MetaNetX MNXR4785

125. L-serine reversible transport via proton symport (SERt2r)
   H+ [extracellular space] + L-serine [extracellular space] ⇌ H+ [cytosol] + L-serine [cytosol]
   MetaNetX MNXR104352

126. sulfate transport in via proton symport (SO4t2)
   H+ [extracellular space] + sulfate [extracellular space] ⇌ H+ [cytosol] + sulfate [cytosol]
   Genes: ERR1022404.contigs.RAST.CDS.4082 or ERR1022404.contigs.RAST.CDS.6183
   MetaNetX MNXR4870

127. spermidine transport via ABC system (SPMDabc), EC 3.6.3.31
   ATP [cytosol] + H2O [cytosol] + Spermidine [extracellular space] → ADP [cytosol] + H+ [cytosol] + phosphate [cytosol] + Spermidine [cytosol]
   Genes: unknown gene and (ERR1022404.contigs.RAST.CDS.1392 or ERR1022404.contigs.RAST.CDS.11 or ERR1022404.contigs.RAST.CDS.4657) and (ERR1022404.contigs.RAST.CDS.4655 or ERR1022404.contigs.RAST.CDS.9) and (ERR1022404.contigs.RAST.CDS.4656 or ERR1022404.contigs.RAST.CDS.10) and unknown gene and ERR1022404.contigs.RAST.CDS.1393 and unknown gene
   MetaNetX MNXR29075

128. stachyose transport via ABC system (import) (STYSabc)
   ATP [cytosol] + H2O [cytosol] + Stachyose [extracellular space] → ADP [cytosol] + H+ [cytosol] + phosphate [cytosol] + Stachyose [cytosol]

129. succinate transport via proton symport (SUCCt2r)
   H+ [extracellular space] + Succinate [extracellular space] ⇌ H+ [cytosol] + Succinate [cytosol]
   MetaNetX MNXR4949

130. sucrose transport via PEP:Pyr PTS (SUCpts), EC 2.7.1.69
   Phosphoenolpyruvate [cytosol] + Sucrose [extracellular space] → Pyruvate [cytosol] + Sucrose 6-phosphate [cytosol]
   Genes: ERR1022404.contigs.RAST.CDS.3442 and (ERR1022404.contigs.RAST.CDS.2826 or ERR1022404.contigs.RAST.CDS.5888 or ERR1022404.contigs.RAST.CDS.3442 or ERR1022404.contigs.RAST.CDS.506) and (ERR1022404.contigs.RAST.CDS.5376 or ERR1022404.contigs.RAST.CDS.5703 or ERR1022404.contigs.RAST.CDS.2509) and (ERR1022404.contigs.RAST.CDS.5376 or ERR1022404.contigs.RAST.CDS.5703 or ERR1022404.contigs.RAST.CDS.2509)
   MetaNetX MNXR4963

131. sulfoacetate transport via ABC system (SULFACabc)
   ATP [cytosol] + H2O [cytosol] + sulfoacetate [extracellular space] → ADP [cytosol] + H+ [cytosol] + phosphate [cytosol] + sulfoacetate [cytosol]
   Genes: unknown gene and ERR1022404.contigs.RAST.CDS.1781 and unknown gene
   MetaNetX MNXR4964

132. taurine transport via ABC system (TAURabc), EC 3.6.3.36
   ATP [cytosol] + H2O [cytosol] + Taurine [extracellular space] → ADP [cytosol] + H+ [cytosol] + phosphate [cytosol] + Taurine [cytosol]
   Genes: unknown genes and ERR1022404.contigs.RAST.CDS.1781) or ERR1022404.contigs.RAST.CDS.1877
   MetaNetX MNXR4988

133. Thiamine Transport in via Proton Antiport (THMt3)
   H+ [cytosol] + Thiamin [extracellular space] ⇌ H+ [extracellular space] + Thiamin [cytosol]
   Genes: ERR1022404.contigs.RAST.CDS.4666 or ERR1022404.contigs.RAST.CDS.2901
   MetaNetX MNXR104829

134. L-threonine reversible transport via proton symport (THRt2r)
   H+ [extracellular space] + L-threonine [extracellular space] ⇌ H+ [cytosol] + L-threonine [cytosol]
   MetaNetX MNXR5067

135. trehalose transport via PEP:Pyr PTS (TREpts), EC 2.7.1.69
   Phosphoenolpyruvate [cytosol] + Trehalose [extracellular space] → Pyruvate [cytosol] + alpha,alpha-Trehalose 6-phosphate [cytosol]
   Genes: (ERR1022404.contigs.RAST.CDS.2826 or ERR1022404.contigs.RAST.CDS.3442 or ERR1022404.contigs.RAST.CDS.5888 or ERR1022404.contigs.RAST.CDS.506) and unknown gene and ERR1022404.contigs.RAST.CDS.3442 and unknown gene
   MetaNetX MNXR5126

136. L-tryptophan reversible transport via proton symport (TRPt2r)
   H+ [extracellular space] + L-tryptophan [extracellular space] ⇌ H+ [cytosol] + L-tryptophan [cytosol]
   MetaNetX MNXR5145

137. Tetradecanoate transport via proton symport (TTDCAt2)
   H+ [extracellular space] + tetradecanoate (n-C14:0) [extracellular space] → H+ [cytosol] + tetradecanoate (n-C14:0) [cytosol]
   MetaNetX MNXR5159

138. L-tyrosine reversible transport via proton symport (TYRt2r)
   H+ [extracellular space] + L-tyrosine [extracellular space] ⇌ H+ [cytosol] + L-tyrosine [cytosol]
   MetaNetX MNXR5180

139. uracil transport in via proton symport (URAt2)
   H+ [extracellular space] + uracil [extracellular space] → H+ [cytosol] + uracil [cytosol]
   Genes: ERR1022404.contigs.RAST.CDS.2901 or ERR1022404.contigs.RAST.CDS.4666

140. L-valine transport via ABC system (VALabc)
   ATP [cytosol] + H2O [cytosol] + L-valine [extracellular space] → ADP [cytosol] + H+ [cytosol] + phosphate [cytosol] + L-valine [cytosol]
   Genes: (ERR1022404.contigs.RAST.CDS.3814 or ERR1022404.contigs.RAST.CDS.1691 or ERR1022404.contigs.RAST.CDS.3055 or ERR1022404.contigs.RAST.CDS.1218 or ERR1022404.contigs.RAST.CDS.3654) or (ERR1022404.contigs.RAST.CDS.3051 or ERR1022404.contigs.RAST.CDS.3822 or ERR1022404.contigs.RAST.CDS.3655 or ERR1022404.contigs.RAST.CDS.1695) or (ERR1022404.contigs.RAST.CDS.3652 or ERR1022404.contigs.RAST.CDS.1693 or ERR1022404.contigs.RAST.CDS.3053 or ERR1022404.contigs.RAST.CDS.3816) or (ERR1022404.contigs.RAST.CDS.1692 or ERR1022404.contigs.RAST.CDS.3653 or ERR1022404.contigs.RAST.CDS.3815 or ERR1022404.contigs.RAST.CDS.3054) or (ERR1022404.contigs.RAST.CDS.3817 or ERR1022404.contigs.RAST.CDS.3052 or ERR1022404.contigs.RAST.CDS.3650 or ERR1022404.contigs.RAST.CDS.3651 or ERR1022404.contigs.RAST.CDS.1694)
   MetaNetX MNXR5322

141. L-valine reversible transport via proton symport (VALt2r)
   H+ [extracellular space] + L-valine [extracellular space] ⇌ H+ [cytosol] + L-valine [cytosol]
   Genes: ERR1022404.contigs.RAST.CDS.1779 or (ERR1022404.contigs.RAST.CDS.524 or ERR1022404.contigs.RAST.CDS.523)
   MetaNetX MNXR5323

142. xanthine transport in via proton symport (XANt2)
   H+ [extracellular space] + Xanthine [extracellular space] → H+ [cytosol] + Xanthine [cytosol]
   Genes: ERR1022404.contigs.RAST.CDS.3502

143. D-xylose transport via ABC system (XYLabc)
   ATP [cytosol] + H2O [cytosol] + aldehydo-D-xylose [extracellular space] → ADP [cytosol] + H+ [cytosol] + phosphate [cytosol] + aldehydo-D-xylose [cytosol]
   MetaNetX MNXR79874

144. D-Xylose Reversible Transport (XYLt)
   aldehydo-D-xylose [extracellular space] ⇌ aldehydo-D-xylose [cytosol]
   Genes: ERR1022404.contigs.RAST.CDS.4580 or ERR1022404.contigs.RAST.CDS.4579 or ERR1022404.contigs.RAST.CDS.480
   MetaNetX MNXR105270

145. zinc transport via ABC system (ZNabc), EC 3.6.3.5
   ATP [cytosol] + H2O [cytosol] + Zinc [extracellular space] → ADP [cytosol] + H+ [cytosol] + phosphate [cytosol] + Zinc [cytosol]
   Genes: ERR1022404.contigs.RAST.CDS.5241 and ERR1022404.contigs.RAST.CDS.5242 and ERR1022404.contigs.RAST.CDS.5240
   MetaNetX MNXR5385

146. Major Facilitator (Mfs) Tcdb:2.A.18.6.3 (r1144)
   L-glutamate [extracellular space] + Sodium [extracellular space] → L-glutamate [cytosol] + Sodium [cytosol]
   Genes: ERR1022404.contigs.RAST.CDS.1709 or ERR1022404.contigs.RAST.CDS.4371 or ERR1022404.contigs.RAST.CDS.4589 or ERR1022404.contigs.RAST.CDS.5356

147. Major Facilitator(MFS) TCDB:2.A.1.14.6 (r2137)
   Chloride [extracellular space] ⇌ Chloride [cytosol]
   Genes: ERR1022404.contigs.RAST.CDS.1490 or ERR1022404.contigs.RAST.CDS.3489
   MetaNetX MNXR1218

148. Copper transport via ABC system (Cuabc), EC 3.6.3.4
   ATP [cytosol] + Cu2+ [extracellular space] + H2O [cytosol] → ADP [cytosol] + Cu2+ [cytosol] + H+ [cytosol] + phosphate [cytosol]
   Genes: ERR1022404.contigs.RAST.CDS.1842 or ERR1022404.contigs.RAST.CDS.2112 or ERR1022404.contigs.RAST.CDS.4919 or ERR1022404.contigs.RAST.CDS.3367 or ERR1022404.contigs.RAST.CDS.4094 or ERR1022404.contigs.RAST.CDS.2025 or ERR1022404.contigs.RAST.CDS.4224 or ERR1022404.contigs.RAST.CDS.1794 or ERR1022404.contigs.RAST.CDS.2026 or ERR1022404.contigs.RAST.CDS.1088
   MetaNetX MNXR19990

149. Copper export via ATPase (Cut1), EC 3.6.3, 3.6.3.4
   ATP [cytosol] + Cu2+ [cytosol] + H2O [cytosol] → ADP [cytosol] + Cu2+ [extracellular space] + H+ [cytosol] + phosphate [cytosol]
   Genes: ERR1022404.contigs.RAST.CDS.1842 or ERR1022404.contigs.RAST.CDS.2112 or ERR1022404.contigs.RAST.CDS.4919 or ERR1022404.contigs.RAST.CDS.3367 or ERR1022404.contigs.RAST.CDS.4094 or ERR1022404.contigs.RAST.CDS.2025 or ERR1022404.contigs.RAST.CDS.4224 or ERR1022404.contigs.RAST.CDS.1794 or ERR1022404.contigs.RAST.CDS.2026 or ERR1022404.contigs.RAST.CDS.1088
   MetaNetX MNXR19990

150. potassium transport via uniport reversible (facilitated diffusion) (Kt1r)
   potassium [extracellular space] ⇌ potassium [cytosol]
   MetaNetX MNXR3189

151. potassium proton antiporter irreversible (Kt3)
   H+ [extracellular space] + potassium [cytosol] → H+ [cytosol] + potassium [extracellular space]
   Genes: (ERR1022404.contigs.RAST.CDS.5667 or ERR1022404.contigs.RAST.CDS.1229 or ERR1022404.contigs.RAST.CDS.1224) or (ERR1022404.contigs.RAST.CDS.4771 or ERR1022404.contigs.RAST.CDS.3096) or (ERR1022404.contigs.RAST.CDS.3660 or ERR1022404.contigs.RAST.CDS.3095 or ERR1022404.contigs.RAST.CDS.1223 or ERR1022404.contigs.RAST.CDS.5668 or ERR1022404.contigs.RAST.CDS.4770 or ERR1022404.contigs.RAST.CDS.3659)

152. magnesium transport via ABC system (MG2abc), EC 3.6.3.2
   ATP [cytosol] + H2O [cytosol] + magnesium [extracellular space] → ADP [cytosol] + H+ [cytosol] + magnesium [cytosol] + phosphate [cytosol]
   MetaNetX MNXR3513

153. magnesium transport in/out via permease (no H+) (MGt5)
   magnesium [cytosol] ⇌ magnesium [extracellular space]
   Genes: ERR1022404.contigs.RAST.CDS.670 or ERR1022404.contigs.RAST.CDS.5154
   MetaNetX MNXR3516

154. D-ribose transport out via ABC system (RIBABCte)
   ATP [cytosol] + H2O [cytosol] + D-ribose [cytosol] → ADP [cytosol] + H+ [cytosol] + phosphate [cytosol] + D-ribose [extracellular space]
   Genes: unknown gene and ERR1022404.contigs.RAST.CDS.3460 and unknown gene and ERR1022404.contigs.RAST.CDS.5925
   MetaNetX MNXR69860

155. D-ribose transport via ABC system (RIBabc), EC 3.6.3.17
   ATP [cytosol] + H2O [cytosol] + D-ribose [extracellular space] → ADP [cytosol] + H+ [cytosol] + phosphate [cytosol] + D-ribose [cytosol]
   Genes: unknown gene and ERR1022404.contigs.RAST.CDS.3460 and unknown gene and ERR1022404.contigs.RAST.CDS.5925
   MetaNetX MNXR69860